A KEGG organism pathway
Organism: Sphingobium xenophagum (Prokaryotes > Bacteria > Alphaproteobacteria > Sphingobium) (part 2 of 8)
Projected from a reference pathway through KEGG orthologs, so not all of it need apply to this organism.

## Reaction sequence 6
10. 1-(5'-Phosphoribosyl)-5-amino-4-imidazolecarboxamide <=> 1-(5'-Phosphoribosyl)-5-formamido-4-imidazolecarboxamide. 10-Formyltetrahydrofolate + 1-(5'-Phosphoribosyl)-5-amino-4-imidazolecarboxamide <=> Tetrahydrofolate + 1-(5'-Phosphoribosyl)-5-formamido-4-imidazolecarboxamide (R04560, EC 2.1.2.3). Catalysed by phosphoribosylaminoimidazolecarboxamide formyltransferase / IMP cyclohydrolase: CJD35_03825.
11. 1-(5'-Phosphoribosyl)-5-formamido-4-imidazolecarboxamide <=> IMP. IMP + H2O <=> 1-(5'-Phosphoribosyl)-5-formamido-4-imidazolecarboxamide (R01127, EC 3.5.4.10). Catalysed by phosphoribosylaminoimidazolecarboxamide formyltransferase / IMP cyclohydrolase: CJD35_03825.

## Reaction sequence 7
1. 5-Phospho-alpha-D-ribose 1-diphosphate <=> 1-(5-Phospho-D-ribosyl)-ATP. 1-(5-Phospho-D-ribosyl)-ATP + Diphosphate <=> ATP + 5-Phospho-alpha-D-ribose 1-diphosphate (R01071, EC 2.4.2.17). Catalysed by ATP phosphoribosyltransferase: CJD35_03985; ATP phosphoribosyltransferase regulatory subunit: CJD35_07125.
2. 1-(5-Phospho-D-ribosyl)-ATP <=> Phosphoribosyl-AMP. 1-(5-Phospho-D-ribosyl)-ATP + H2O <=> Phosphoribosyl-AMP + Diphosphate (R04035, EC 3.6.1.31). Catalysed by phosphoribosyl-ATP pyrophosphohydrolase: CJD35_08405.
3. Phosphoribosyl-AMP <=> 5-(5-Phospho-D-ribosylaminoformimino)-1-(5-phosphoribosyl)-imidazole-4-carboxamide. Phosphoribosyl-AMP + H2O <=> 5-(5-Phospho-D-ribosylaminoformimino)-1-(5-phosphoribosyl)-imidazole-4-carboxamide (R04037, EC 3.5.4.19). Catalysed by phosphoribosyl-AMP cyclohydrolase: CJD35_14510, CJD35_16955.
4. 5-(5-Phospho-D-ribosylaminoformimino)-1-(5-phosphoribosyl)-imidazole-4-carboxamide <=> N-(5'-Phospho-D-1'-ribulosylformimino)-5-amino-1-(5''-phospho-D-ribosyl)-4-imidazolecarboxamide (R04640, EC 5.3.1.16). Catalysed by phosphoribosylformimino-5-aminoimidazole carboxamide ribotide isomerase: hisA (CJD35_08420).
5. N-(5'-Phospho-D-1'-ribulosylformimino)-5-amino-1-(5''-phospho-D-ribosyl)-4-imidazolecarboxamide <=> D-erythro-1-(Imidazol-4-yl)glycerol 3-phosphate. N-(5'-Phospho-D-1'-ribulosylformimino)-5-amino-1-(5''-phospho-D-ribosyl)-4-imidazolecarboxamide + L-Glutamine <=> D-erythro-1-(Imidazol-4-yl)glycerol 3-phosphate + 1-(5'-Phosphoribosyl)-5-amino-4-imidazolecarboxamide + L-Glutamate (R04558, EC 4.3.2.10). Catalysed by imidazole glycerol-phosphate synthase subunit HisF: CJD35_08415; imidazole glycerol-phosphate synthase subunit HisH: hisH (CJD35_08425).
6. D-erythro-1-(Imidazol-4-yl)glycerol 3-phosphate <=> 3-(Imidazol-4-yl)-2-oxopropyl phosphate. D-erythro-1-(Imidazol-4-yl)glycerol 3-phosphate <=> 3-(Imidazol-4-yl)-2-oxopropyl phosphate + H2O (R03457, EC 4.2.1.19). Catalysed by imidazoleglycerol-phosphate dehydratase: CJD35_08430.
7. 3-(Imidazol-4-yl)-2-oxopropyl phosphate <=> L-Histidinol phosphate. L-Histidinol phosphate + 2-Oxoglutarate <=> 3-(Imidazol-4-yl)-2-oxopropyl phosphate + L-Glutamate (R03243, EC 2.6.1.9). Catalysed by histidinol-phosphate aminotransferase: CJD35_04285, CJD35_09420, CJD35_09425.
8. L-Histidinol phosphate <=> L-Histidinol. L-Histidinol phosphate + H2O <=> L-Histidinol + Orthophosphate (R03013, EC 3.1.3.15). Catalysed by histidinol-phosphatase: CJD35_03705.
9. L-Histidinol <=> L-Histidinal. L-Histidinol + NAD+ <=> L-Histidinal + NADH + H+ (R03012, EC 1.1.1.23). Catalysed by histidinol dehydrogenase: hisD (CJD35_03990).
10. L-Histidinal <=> L-Histidine. L-Histidinal + H2O + NAD+ <=> L-Histidine + NADH + H+ (R01163, EC 1.1.1.23). Catalysed by histidinol dehydrogenase: hisD.

## Reaction sequence 8
1. Oxaloacetate <=> Phosphoenolpyruvate. GTP + Oxaloacetate <=> GDP + Phosphoenolpyruvate + CO2 (R00431, EC 4.1.1.32). Catalysed by phosphoenolpyruvate carboxykinase (GTP): CJD35_19985. Alternatively: ITP + Oxaloacetate <=> IDP + Phosphoenolpyruvate + CO2 (R00726, EC 4.1.1.32). Catalysed by phosphoenolpyruvate carboxykinase (GTP): CJD35_19985. Alternatively: ATP + Oxaloacetate <=> ADP + Phosphoenolpyruvate + CO2 (R00341, EC 4.1.1.49). Catalysed by phosphoenolpyruvate carboxykinase (ATP): CJD35_07830.
2. Phosphoenolpyruvate <=> 2-Phospho-D-glycerate. 2-Phospho-D-glycerate <=> Phosphoenolpyruvate + H2O (R00658, EC 4.2.1.11). Catalysed by enolase 1/2/3: CJD35_14815.
3. 2-Phospho-D-glycerate <=> 3-Phospho-D-glycerate (R01518, EC 5.4.2.11). Catalysed by 2,3-bisphosphoglycerate-dependent phosphoglycerate mutase: gpmA (CJD35_00955).
4. 3-Phospho-D-glycerate <=> 3-Phospho-D-glyceroyl phosphate. ATP + 3-Phospho-D-glycerate <=> ADP + 3-Phospho-D-glyceroyl phosphate (R01512, EC 2.7.2.3). Catalysed by phosphoglycerate kinase: pgk (CJD35_13245).
5. 3-Phospho-D-glyceroyl phosphate <=> D-Glyceraldehyde 3-phosphate. D-Glyceraldehyde 3-phosphate + Orthophosphate + NAD+ <=> 3-Phospho-D-glyceroyl phosphate + NADH + H+ (R01061, EC 1.2.1.12). Catalysed by glyceraldehyde 3-phosphate dehydrogenase (phosphorylating): gap (CJD35_13250).
6. D-Glyceraldehyde 3-phosphate <=> Glycerone phosphate (R01015, EC 5.3.1.1). Catalysed by triosephosphate isomerase (TIM): CJD35_01290.
7. Glycerone phosphate + D-Glyceraldehyde 3-phosphate <=> D-Fructose 1,6-bisphosphate. D-Fructose 1,6-bisphosphate <=> Glycerone phosphate + D-Glyceraldehyde 3-phosphate (R01068, EC 4.1.2.13). Catalysed by fructose-bisphosphate aldolase, class I: CJD35_13240.
8. D-Fructose 1,6-bisphosphate <=> D-Fructose 6-phosphate. D-Fructose 1,6-bisphosphate + H2O <=> D-Fructose 6-phosphate + Orthophosphate (R00762, EC 3.1.3.11). Catalysed by fructose-1,6-bisphosphatase I: CJD35_02935; fructose-1,6-bisphosphatase II / sedoheptulose-1,7-bisphosphatase: glpX (CJD35_02515).

## Reaction sequence 9
1. L-Aspartate <=> 4-Phospho-L-aspartate. ATP + L-Aspartate <=> ADP + 4-Phospho-L-aspartate (R00480, EC 2.7.2.4). Catalysed by aspartate kinase: CJD35_02190, CJD35_04520.
2. 4-Phospho-L-aspartate <=> L-Aspartate 4-semialdehyde. L-Aspartate 4-semialdehyde + Orthophosphate + NADP+ <=> 4-Phospho-L-aspartate + NADPH + H+ (R02291, EC 1.2.1.11). Catalysed by aspartate-semialdehyde dehydrogenase: CJD35_13050.
3. L-Aspartate 4-semialdehyde <=> (2S,4S)-4-Hydroxy-2,3,4,5-tetrahydrodipicolinate. L-Aspartate 4-semialdehyde + Pyruvate <=> (2S,4S)-4-Hydroxy-2,3,4,5-tetrahydrodipicolinate + H2O (R10147, EC 4.3.3.7). Catalysed by 4-hydroxy-tetrahydrodipicolinate synthase: CJD35_02880.
4. (2S,4S)-4-Hydroxy-2,3,4,5-tetrahydrodipicolinate <=> 2,3,4,5-Tetrahydrodipicolinate. 2,3,4,5-Tetrahydrodipicolinate + NAD+ + H2O <=> (2S,4S)-4-Hydroxy-2,3,4,5-tetrahydrodipicolinate + NADH + H+ (R04198, EC 1.17.1.8). Catalysed by 4-hydroxy-tetrahydrodipicolinate reductase: CJD35_00540. Alternatively: 2,3,4,5-Tetrahydrodipicolinate + NADP+ + H2O <=> (2S,4S)-4-Hydroxy-2,3,4,5-tetrahydrodipicolinate + NADPH + H+ (R04199, EC 1.17.1.8). Catalysed by 4-hydroxy-tetrahydrodipicolinate reductase: CJD35_00540.
5. 2,3,4,5-Tetrahydrodipicolinate <=> N-Succinyl-2-L-amino-6-oxoheptanedioate. Succinyl-CoA + 2,3,4,5-Tetrahydrodipicolinate + H2O <=> CoA + N-Succinyl-2-L-amino-6-oxoheptanedioate (R04365, EC 2.3.1.117). Catalysed by 2,3,4,5-tetrahydropyridine-2,6-dicarboxylate N-succinyltransferase: dapD (CJD35_07095).
6. N-Succinyl-2-L-amino-6-oxoheptanedioate <=> N-Succinyl-LL-2,6-diaminoheptanedioate. N-Succinyl-LL-2,6-diaminoheptanedioate + 2-Oxoglutarate <=> N-Succinyl-2-L-amino-6-oxoheptanedioate + L-Glutamate (R04475, EC 2.6.1.17). Catalysed by acetylornithine/N-succinyldiaminopimelate aminotransferase: CJD35_03050; N-succinyldiaminopimelate aminotransferase: CJD35_06970.
7. N-Succinyl-LL-2,6-diaminoheptanedioate <=> LL-2,6-Diaminoheptanedioate. N-Succinyl-LL-2,6-diaminoheptanedioate + H2O <=> Succinate + LL-2,6-Diaminoheptanedioate (R02734, EC 3.5.1.18). Catalysed by succinyl-diaminopimelate desuccinylase: CJD35_08930.
8. LL-2,6-Diaminoheptanedioate <=> meso-2,6-Diaminoheptanedioate (R02735, EC 5.1.1.7). Catalysed by diaminopimelate epimerase: CJD35_09200.
9. meso-2,6-Diaminoheptanedioate <=> L-Lysine. meso-2,6-Diaminoheptanedioate <=> L-Lysine + CO2 (R00451, EC 4.1.1.20). Catalysed by diaminopimelate decarboxylase: lysA (CJD35_07655), CJD35_11695.

## Reaction sequence 10
1. ADP <=> dADP. dADP + Thioredoxin disulfide + H2O <=> Thioredoxin + ADP (R02017, EC 1.17.4.1). Catalysed by ribonucleoside-diphosphate reductase alpha chain: CJD35_03530; ribonucleoside-diphosphate reductase beta chain: CJD35_03540.
2. dADP <=> dATP. ATP + dADP <=> ADP + dATP (R01137, EC 2.7.4.6). Catalysed by nucleoside-diphosphate kinase: CJD35_09505.
3. New starting compound: GDP <=> dGDP. dGDP + Thioredoxin disulfide + H2O <=> GDP + Thioredoxin (R02019, EC 1.17.4.1). Catalysed by ribonucleoside-diphosphate reductase alpha chain: CJD35_03530; ribonucleoside-diphosphate reductase beta chain: CJD35_03540.
4. dGDP <=> dGTP. ATP + dGDP <=> ADP + dGTP (R01857, EC 2.7.4.6). Catalysed by nucleoside-diphosphate kinase: CJD35_09505.
5. New starting compound: CDP <=> dCDP. dCDP + Thioredoxin disulfide + H2O <=> Thioredoxin + CDP (R02024, EC 1.17.4.1). Catalysed by ribonucleoside-diphosphate reductase alpha chain: CJD35_03530; ribonucleoside-diphosphate reductase beta chain: CJD35_03540.
6. dCDP <=> dCTP. ATP + dCDP <=> ADP + dCTP (R02326, EC 2.7.4.6). Catalysed by nucleoside-diphosphate kinase: CJD35_09505.
7. New starting compound: UDP <=> dUDP. dUDP + Thioredoxin disulfide + H2O <=> Thioredoxin + UDP (R02018, EC 1.17.4.1). Catalysed by ribonucleoside-diphosphate reductase alpha chain: CJD35_03530; ribonucleoside-diphosphate reductase beta chain: CJD35_03540.
8. dUDP <=> dUTP. ATP + dUDP <=> ADP + dUTP (R02331, EC 2.7.4.6). Catalysed by nucleoside-diphosphate kinase: CJD35_09505.

## Reaction sequence 11
1. Oxaloacetate + Propanoyl-CoA <=> 2-Methylcitrate. 2-Methylcitrate + CoA <=> Propanoyl-CoA + Oxaloacetate + H2O (R00931, EC 2.3.3.5). Catalysed by 2-methylcitrate synthase: CJD35_17045.
2. 2-Methylcitrate <=> 2-Methyl-trans-aconitate. 2-Methylcitrate <=> 2-Methyl-trans-aconitate + H2O (R11263, EC 4.2.1.117). Catalysed by 2-methylcitrate dehydratase (2-methyl-trans-aconitate forming): acnD (CJD35_17060).
3. 2-Methyl-trans-aconitate <=> (Z)-But-2-ene-1,2,3-tricarboxylate (R11264, EC 5.3.3.-). Catalysed by 2-methylaconitate isomerase: prpF (CJD35_17055).
4. (Z)-But-2-ene-1,2,3-tricarboxylate <=> (2S,3R)-3-Hydroxybutane-1,2,3-tricarboxylate. (2S,3R)-3-Hydroxybutane-1,2,3-tricarboxylate <=> (Z)-But-2-ene-1,2,3-tricarboxylate + H2O (R04425, EC 4.2.1.99). Catalysed by aconitate hydratase 2 / 2-methylisocitrate dehydratase: CJD35_01050; aconitate hydratase A / 2-methylisocitrate dehydratase: acnA.
5. (2S,3R)-3-Hydroxybutane-1,2,3-tricarboxylate <=> Succinate. (2S,3R)-3-Hydroxybutane-1,2,3-tricarboxylate <=> Pyruvate + Succinate (R00409, EC 4.1.3.30). Catalysed by isocitrate/methylisocitrate lyase: CJD35_02140; methylisocitrate lyase: prpB (CJD35_17040).
6. Succinate <=> Fumarate. Reaction R02164 (CJD35_01970, CJD35_01625, sdhC, sdhD), as in step 8 of reaction sequence 4.
7. Fumarate <=> (S)-Malate. Reaction R01082 (CJD35_03520, fumC), as in step 9 of reaction sequence 4.
8. (S)-Malate <=> Oxaloacetate. Reaction R00342 (mdh), as in step 10 of reaction sequence 4.

## Reaction sequence 12
1. Phosphoenolpyruvate + D-Erythrose 4-phosphate <=> 2-Dehydro-3-deoxy-D-arabino-heptonate 7-phosphate. Phosphoenolpyruvate + D-Erythrose 4-phosphate + H2O <=> 2-Dehydro-3-deoxy-D-arabino-heptonate 7-phosphate + Orthophosphate (R01826, EC 2.5.1.54). Catalysed by 3-deoxy-7-phosphoheptulonate synthase: CJD35_08755.
2. 2-Dehydro-3-deoxy-D-arabino-heptonate 7-phosphate <=> 3-Dehydroquinate. 2-Dehydro-3-deoxy-D-arabino-heptonate 7-phosphate <=> 3-Dehydroquinate + Orthophosphate (R03083, EC 4.2.3.4). Catalysed by 3-dehydroquinate synthase: CJD35_01465.
3. 3-Dehydroquinate <=> 3-Dehydroshikimate. 3-Dehydroquinate <=> 3-Dehydroshikimate + H2O (R03084, EC 4.2.1.10). Catalysed by 3-dehydroquinate dehydratase II: aroQ (CJD35_09030).
4. 3-Dehydroshikimate <=> Shikimate. Shikimate + NADP+ <=> 3-Dehydroshikimate + NADPH + H+ (R02413, EC 1.1.1.25). Catalysed by shikimate dehydrogenase: aroE (CJD35_05675).
5. Shikimate <=> Shikimate 3-phosphate. ATP + Shikimate <=> ADP + Shikimate 3-phosphate (R02412, EC 2.7.1.71). Catalysed by shikimate kinase: CJD35_01460.
6. Shikimate 3-phosphate <=> 5-O-(1-Carboxyvinyl)-3-phosphoshikimate. Phosphoenolpyruvate + Shikimate 3-phosphate <=> Orthophosphate + 5-O-(1-Carboxyvinyl)-3-phosphoshikimate (R03460, EC 2.5.1.19). Catalysed by 3-phosphoshikimate 1-carboxyvinyltransferase: aroA (CJD35_12240).
7. 5-O-(1-Carboxyvinyl)-3-phosphoshikimate <=> Chorismate. 5-O-(1-Carboxyvinyl)-3-phosphoshikimate <=> Chorismate + Orthophosphate (R01714, EC 4.2.3.5). Catalysed by chorismate synthase: CJD35_07200.

## Reaction sequence 13 (genes listed for only part of it)
1. Acetyl-CoA + Oxaloacetate <=> Citrate. Reaction R00351 (CJD35_14330, CJD35_17045), as in step 1 of reaction sequence 4.
2. Citrate <=> cis-Aconitate. Reaction R01325 (CJD35_01050, acnA), as in step 2 of reaction sequence 4.
3. cis-Aconitate <=> Isocitrate. Reaction R01900 (CJD35_01050, acnA), as in step 2 of reaction sequence 4.
4. Isocitrate <=> Glyoxylate. Isocitrate <=> Succinate + Glyoxylate (R00479, EC 4.1.3.1). Catalysed by isocitrate/methylisocitrate lyase: CJD35_02140.
5. Acetyl-CoA + Glyoxylate <=> (S)-Malate. (S)-Malate + CoA <=> Acetyl-CoA + H2O + Glyoxylate (R00472, EC 2.3.3.9). Catalysed by malate synthase: CJD35_14470. Alternatively: L-Malyl-CoA <=> Acetyl-CoA + Glyoxylate (R00473). No gene is listed for this reaction. Then: L-Malyl-CoA + H2O <=> (S)-Malate + CoA (R10612, EC 3.1.2.30). Catalysed by (3S)-malyl-CoA thioesterase: CJD35_07870.
6. (S)-Malate <=> Oxaloacetate. Reaction R00342 (mdh), as in step 10 of reaction sequence 4.

## Reaction sequence 14
1. D-Fructose 6-phosphate <=> D-Glucosamine 6-phosphate. L-Glutamine + D-Fructose 6-phosphate <=> L-Glutamate + D-Glucosamine 6-phosphate (R00768, EC 2.6.1.16). Catalysed by glutamine---fructose-6-phosphate transaminase (isomerizing): glmS (CJD35_01560).
2. D-Glucosamine 6-phosphate <=> alpha-D-Glucosamine 1-phosphate. alpha-D-Glucosamine 1-phosphate <=> D-Glucosamine 6-phosphate (R02060, EC 5.4.2.10). Catalysed by phosphoglucosamine mutase: CJD35_10250.
3. alpha-D-Glucosamine 1-phosphate <=> N-Acetyl-alpha-D-glucosamine 1-phosphate. Acetyl-CoA + alpha-D-Glucosamine 1-phosphate <=> CoA + N-Acetyl-alpha-D-glucosamine 1-phosphate (R05332, EC 2.3.1.157). Catalysed by bifunctional UDP-N-acetylglucosamine pyrophosphorylase / glucosamine-1-phosphate N-acetyltransferase: glmU (CJD35_01570).
4. N-Acetyl-alpha-D-glucosamine 1-phosphate <=> UDP-N-acetyl-alpha-D-glucosamine. UTP + N-Acetyl-alpha-D-glucosamine 1-phosphate <=> Diphosphate + UDP-N-acetyl-alpha-D-glucosamine (R00416, EC 2.7.7.23). Catalysed by bifunctional UDP-N-acetylglucosamine pyrophosphorylase / glucosamine-1-phosphate N-acetyltransferase: glmU.
5. UDP-N-acetyl-alpha-D-glucosamine <=> UDP-N-acetyl-3-(1-carboxyvinyl)-D-glucosamine. Phosphoenolpyruvate + UDP-N-acetyl-alpha-D-glucosamine <=> UDP-N-acetyl-3-(1-carboxyvinyl)-D-glucosamine + Orthophosphate (R00660, EC 2.5.1.7). Catalysed by UDP-N-acetylglucosamine 1-carboxyvinyltransferase: murA (CJD35_02240).
6. UDP-N-acetyl-3-(1-carboxyvinyl)-D-glucosamine <=> UDP-N-acetylmuramate. UDP-N-acetylmuramate + NAD+ <=> UDP-N-acetyl-3-(1-carboxyvinyl)-D-glucosamine + NADH + H+ (R03191, EC 1.3.1.98). Catalysed by UDP-N-acetylmuramate dehydrogenase: CJD35_10460. Alternatively: UDP-N-acetylmuramate + NADP+ <=> UDP-N-acetyl-3-(1-carboxyvinyl)-D-glucosamine + NADPH + H+ (R03192, EC 1.3.1.98). Catalysed by UDP-N-acetylmuramate dehydrogenase: CJD35_10460.

## Reaction sequence 15
1. Chorismate <=> Anthranilate. Chorismate + Ammonia <=> Anthranilate + Pyruvate + H2O (R00985, EC 4.1.3.27). Catalysed by anthranilate synthase component I: trpE (CJD35_01300); anthranilate synthase component II: CJD35_14285. Alternatively: Chorismate + L-Glutamine <=> Anthranilate + Pyruvate + L-Glutamate (R00986, EC 4.1.3.27). Catalysed by anthranilate synthase component I: trpE; anthranilate synthase component II: CJD35_14285.
2. Anthranilate <=> N-(5-Phospho-D-ribosyl)anthranilate. N-(5-Phospho-D-ribosyl)anthranilate + Diphosphate <=> Anthranilate + 5-Phospho-alpha-D-ribose 1-diphosphate (R01073, EC 2.4.2.18). Catalysed by anthranilate phosphoribosyltransferase: trpD (CJD35_14295).
3. N-(5-Phospho-D-ribosyl)anthranilate <=> 1-(2-Carboxyphenylamino)-1-deoxy-D-ribulose 5-phosphate (R03509, EC 5.3.1.24). Catalysed by phosphoribosylanthranilate isomerase: CJD35_12340.
4. 1-(2-Carboxyphenylamino)-1-deoxy-D-ribulose 5-phosphate <=> Indoleglycerol phosphate. 1-(2-Carboxyphenylamino)-1-deoxy-D-ribulose 5-phosphate <=> Indoleglycerol phosphate + CO2 + H2O (R03508, EC 4.1.1.48). Catalysed by indole-3-glycerol phosphate synthase: CJD35_14300.
5. Indoleglycerol phosphate <=> L-Tryptophan. L-Serine + Indoleglycerol phosphate <=> L-Tryptophan + D-Glyceraldehyde 3-phosphate + H2O (R02722, EC 4.2.1.20). Catalysed by tryptophan synthase alpha chain: CJD35_12330; tryptophan synthase beta chain: trpB (CJD35_12335).

## Reaction sequence 16
1. L-Aspartate <=> 4-Phospho-L-aspartate. Reaction R00480 (CJD35_02190, CJD35_04520), as in step 1 of reaction sequence 9.
2. 4-Phospho-L-aspartate <=> L-Aspartate 4-semialdehyde. Reaction R02291 (CJD35_13050), as in step 2 of reaction sequence 9.
3. L-Aspartate 4-semialdehyde <=> L-Homoserine. L-Homoserine + NAD+ <=> L-Aspartate 4-semialdehyde + NADH + H+ (R01773, EC 1.1.1.3). Catalysed by homoserine dehydrogenase: CJD35_02505. Alternatively: L-Homoserine + NADP+ <=> L-Aspartate 4-semialdehyde + NADPH + H+ (R01775, EC 1.1.1.3). Catalysed by homoserine dehydrogenase: CJD35_02505.
4. L-Homoserine <=> O-Phospho-L-homoserine. ATP + L-Homoserine <=> ADP + O-Phospho-L-homoserine (R01771, EC 2.7.1.39). Catalysed by homoserine kinase type II: thrB (CJD35_10310).
5. O-Phospho-L-homoserine <=> L-Threonine. O-Phospho-L-homoserine + H2O <=> L-Threonine + Orthophosphate (R01466, EC 4.2.3.1). Catalysed by threonine synthase: thrC (CJD35_02065), CJD35_08310.

## Reaction sequence 17 (genes listed for only part of it)
1. Geranylgeranyl diphosphate <=> Prephytoene diphosphate. 2 Geranylgeranyl diphosphate <=> Diphosphate + Prephytoene diphosphate (R02065, EC 2.5.1.32). Catalysed by 15-cis-phytoene synthase: CJD35_07295.
2. Prephytoene diphosphate <=> 15-cis-Phytoene. Prephytoene diphosphate <=> Diphosphate + 15-cis-Phytoene (R04218, EC 2.5.1.32). Catalysed by 15-cis-phytoene synthase: CJD35_07295.
3. 15-cis-Phytoene <=> 15,9'-dicis-Phytofluene. Reaction R09653. No gene is listed for this step.
4. 15,9'-dicis-Phytofluene <=> 9,15,9'-tricis-zeta-Carotene. Reaction R09654. No gene is listed for this step.
5. 9,15,9'-tricis-zeta-Carotene <=> 9,9'-dicis-zeta-Carotene. Reaction R09655. No gene is listed for this step.
6. 9,9'-dicis-zeta-Carotene <=> 7,9,9'-tricis-Neurosporene. Reaction R09656. No gene is listed for this step.
7. 7,9,9'-tricis-Neurosporene <=> 7,9,7',9'-tetracis-Lycopene. Reaction R09658. No gene is listed for this step.
8. 7,9,7',9'-tetracis-Lycopene <=> Lycopene. Reaction R07512. No gene is listed for this step.
9. From the product of step 2: 15-cis-Phytoene <=> all-trans-Phytofluene. 15-cis-Phytoene + Acceptor <=> all-trans-Phytofluene + Reduced acceptor (R09692, EC 1.3.99.28, 1.3.99.29, 1.3.99.31). Catalysed by phytoene desaturase: CJD35_07285.
10. all-trans-Phytofluene <=> all-trans-zeta-Carotene. all-trans-Phytofluene + Acceptor <=> all-trans-zeta-Carotene + Reduced acceptor (R04787, EC 1.3.99.28, 1.3.99.29, 1.3.99.31). Catalysed by phytoene desaturase: CJD35_07285.
11. all-trans-zeta-Carotene <=> all-trans-Neurosporene. all-trans-zeta-Carotene + Reduced acceptor + Oxygen <=> all-trans-Neurosporene + 2 H2O + Acceptor (R04798, EC 1.3.99.26, 1.3.99.28, 1.3.99.31). Catalysed by phytoene desaturase: CJD35_07285.
12. all-trans-Neurosporene <=> Lycopene. all-trans-Neurosporene + Reduced acceptor + Oxygen <=> Lycopene + Acceptor + 2 H2O (R04800, EC 1.3.99.26, 1.3.99.31). Catalysed by phytoene desaturase: CJD35_07285.

## Reaction sequence 18
1. UDP <=> dUDP. Reaction R02018 (CJD35_03530, CJD35_03540), as in step 7 of reaction sequence 10.
2. dUDP <=> dUTP. Reaction R02331 (CJD35_09505), as in step 8 of reaction sequence 10.
3. dUTP <=> dUMP. dUTP + H2O <=> dUMP + Diphosphate (R02100, EC 3.6.1.23). Catalysed by dUTP diphosphatase: CJD35_08835.
4. dUMP <=> dTMP. dUMP + 5,10-Methylenetetrahydrofolate <=> Dihydrofolate + dTMP (R02101, EC 2.1.1.45). Catalysed by thymidylate synthase: thyA (CJD35_13315).
5. dTMP <=> dTDP. ATP + dTMP <=> ADP + dTDP (R02094, EC 2.7.4.9). Catalysed by dTMP kinase: tmk (CJD35_13170).
6. dTDP <=> dTTP. ATP + dTDP <=> ADP + dTTP (R02093, EC 2.7.4.6). Catalysed by nucleoside-diphosphate kinase: CJD35_09505.

## Reaction sequence 19 (genes listed for only part of it)
1. AMP <=> IMP. Reaction R00181. No gene is listed for this step.
2. IMP <=> Inosine. IMP + H2O <=> Inosine + Orthophosphate (R01126, EC 3.1.3.5). Catalysed by 5'/3'-nucleotidase: CJD35_00145.
3. From the substrate of step 1: AMP <=> Adenosine. AMP + H2O <=> Adenosine + Orthophosphate (R00183, EC 3.1.3.5). Catalysed by 5'/3'-nucleotidase: CJD35_00145.
4. Adenosine <=> Inosine. Adenosine + H2O <=> Inosine + Ammonia (R01560, EC 3.5.4.4). Catalysed by adenosine deaminase: CJD35_17490; purine-nucleoside/S-methyl-5'-thioadenosine phosphorylase / adenosine deaminase: CJD35_04435.
5. Inosine <=> Hypoxanthine. Inosine + Orthophosphate <=> Hypoxanthine + alpha-D-Ribose 1-phosphate (R01863, EC 2.4.2.1). Catalysed by purine-nucleoside/S-methyl-5'-thioadenosine phosphorylase / adenosine deaminase: CJD35_04435.
6. Hypoxanthine <=> Xanthine. Hypoxanthine + NAD+ + H2O <=> Xanthine + NADH + H+ (R01768, EC 1.17.1.4). Catalysed by xanthine dehydrogenase YagR molybdenum-binding subunit: CJD35_06205, CJD35_18325, CJD35_21440; xanthine dehydrogenase YagS FAD-binding subunit: CJD35_06210, CJD35_18320, CJD35_21435; xanthine dehydrogenase small subunit: xdhA (CJD35_17430); xanthine dehydrogenase large subunit: xdhB (CJD35_17435); xanthine dehydrogenase YagT iron-sulfur-binding subunit: CJD35_06215, CJD35_18315, CJD35_21430.
7. Xanthine <=> Urate. Xanthine + NAD+ + H2O <=> Urate + NADH + H+ (R02103, EC 1.17.1.4). Catalysed by xanthine dehydrogenase YagR molybdenum-binding subunit: CJD35_06205, CJD35_18325, CJD35_21440; xanthine dehydrogenase YagS FAD-binding subunit: CJD35_06210, CJD35_18320, CJD35_21435; xanthine dehydrogenase small subunit: xdhA; xanthine dehydrogenase large subunit: xdhB; xanthine dehydrogenase YagT iron-sulfur-binding subunit: CJD35_06215, CJD35_18315, CJD35_21430.

## Reaction sequence 20
1. L-Glutamate <=> N-Acetyl-L-glutamate. Acetyl-CoA + L-Glutamate <=> CoA + N-Acetyl-L-glutamate (R00259, EC 2.3.1.1). Catalysed by glutamate N-acetyltransferase / amino-acid N-acetyltransferase: CJD35_13135.
2. N-Acetyl-L-glutamate <=> N-Acetyl-L-glutamate 5-phosphate. ATP + N-Acetyl-L-glutamate <=> ADP + N-Acetyl-L-glutamate 5-phosphate (R02649, EC 2.7.2.8). Catalysed by acetylglutamate kinase: argB (CJD35_07535).
3. N-Acetyl-L-glutamate 5-phosphate <=> N-Acetyl-L-glutamate 5-semialdehyde. N-Acetyl-L-glutamate 5-semialdehyde + Orthophosphate + NADP+ <=> N-Acetyl-L-glutamate 5-phosphate + NADPH + H+ (R03443, EC 1.2.1.38). Catalysed by N-acetyl-gamma-glutamyl-phosphate reductase: argC (CJD35_00190).
4. N-Acetyl-L-glutamate 5-semialdehyde <=> N-Acetylornithine. N-Acetylornithine + 2-Oxoglutarate <=> N-Acetyl-L-glutamate 5-semialdehyde + L-Glutamate (R02283, EC 2.6.1.11). Catalysed by acetylornithine/N-succinyldiaminopimelate aminotransferase: CJD35_03050.
5. N-Acetylornithine <=> L-Ornithine. N-Acetylornithine + L-Glutamate <=> L-Ornithine + N-Acetyl-L-glutamate (R02282, EC 2.3.1.35). Catalysed by glutamate N-acetyltransferase / amino-acid N-acetyltransferase: CJD35_13135.

## Reaction sequence 21
1. IMP <=> Xanthosine 5'-phosphate. IMP + NAD+ + H2O <=> Xanthosine 5'-phosphate + NADH + H+ (R01130, EC 1.1.1.205). Catalysed by IMP dehydrogenase: CJD35_09460.
2. Xanthosine 5'-phosphate <=> GMP. ATP + Xanthosine 5'-phosphate + Ammonia <=> AMP + Diphosphate + GMP (R01230, EC 6.3.5.2). Catalysed by GMP synthase (glutamine-hydrolysing): CJD35_06815, CJD35_17210. Alternatively: ATP + Xanthosine 5'-phosphate + L-Glutamine + H2O <=> AMP + Diphosphate + GMP + L-Glutamate (R01231, EC 6.3.5.2). Catalysed by GMP synthase (glutamine-hydrolysing): CJD35_06815, CJD35_17210.
3. GMP <=> GDP. ATP + GMP <=> ADP + GDP (R00332, EC 2.7.4.8). Catalysed by guanylate kinase: CJD35_08475.
4. GDP <=> GTP. ATP + GDP <=> ADP + GTP (R00330, EC 2.7.4.6). Catalysed by nucleoside-diphosphate kinase: CJD35_09505.

## Reaction sequence 22
1. UMP <=> UDP. ATP + UMP <=> ADP + UDP (R00158, EC 2.7.4.22). Catalysed by uridylate kinase: CJD35_01520.
2. UDP <=> UTP. ATP + UDP <=> ADP + UTP (R00156, EC 2.7.4.6). Catalysed by nucleoside-diphosphate kinase: CJD35_09505.
3. UTP <=> CTP. ATP + UTP + Ammonia <=> ADP + Orthophosphate + CTP (R00571, EC 6.3.4.2). Catalysed by CTP synthase: CJD35_01280. Alternatively: ATP + UTP + L-Glutamine + H2O <=> ADP + Orthophosphate + CTP + L-Glutamate (R00573, EC 6.3.4.2). Catalysed by CTP synthase: CJD35_01280.
4. CTP <=> CDP. ATP + CDP <=> ADP + CTP (R00570, EC 2.7.4.6). Catalysed by nucleoside-diphosphate kinase: CJD35_09505.

## Reaction sequence 23
1. L-Aspartate <=> 4-Phospho-L-aspartate. Reaction R00480 (CJD35_02190, CJD35_04520), as in step 1 of reaction sequence 9.
2. 4-Phospho-L-aspartate <=> L-Aspartate 4-semialdehyde. Reaction R02291 (CJD35_13050), as in step 2 of reaction sequence 9.
3. L-Aspartate 4-semialdehyde <=> L-2,4-Diaminobutanoate. L-Glutamate + L-Aspartate 4-semialdehyde <=> 2-Oxoglutarate + L-2,4-Diaminobutanoate (R06977, EC 2.6.1.76). Catalysed by diaminobutyrate-2-oxoglutarate transaminase: ectB (CJD35_04535); L-2,4-diaminobutyrate transaminase: CJD35_15030.
4. L-2,4-Diaminobutanoate <=> N(gamma)-Acetyldiaminobutyrate. L-2,4-Diaminobutanoate + Acetyl-CoA <=> N(gamma)-Acetyldiaminobutyrate + CoA (R06978, EC 2.3.1.178). Catalysed by L-2,4-diaminobutyric acid acetyltransferase: ectA (CJD35_04540).
5. N(gamma)-Acetyldiaminobutyrate <=> Ectoine. N(gamma)-Acetyldiaminobutyrate <=> H2O + Ectoine (R06979, EC 4.2.1.108). Catalysed by L-ectoine synthase: CJD35_04530.

## Reaction sequence 24
1. D-Fructose 6-phosphate + D-Glyceraldehyde 3-phosphate <=> D-Erythrose 4-phosphate + D-Xylulose 5-phosphate (R01067, EC 2.2.1.1). Catalysed by transketolase: tkt (CJD35_13255).
2. D-Erythrose 4-phosphate + D-Fructose 6-phosphate <=> Sedoheptulose 7-phosphate + D-Glyceraldehyde 3-phosphate. Sedoheptulose 7-phosphate + D-Glyceraldehyde 3-phosphate <=> D-Erythrose 4-phosphate + D-Fructose 6-phosphate (R08575, EC 2.2.1.2). Catalysed by transaldolase: fsa (CJD35_09790).
3. Sedoheptulose 7-phosphate + D-Glyceraldehyde 3-phosphate <=> D-Ribose 5-phosphate + D-Xylulose 5-phosphate (R01641, EC 2.2.1.1). Catalysed by transketolase: tkt.
4. D-Xylulose 5-phosphate <=> D-Ribulose 5-phosphate. D-Ribulose 5-phosphate <=> D-Xylulose 5-phosphate (R01529, EC 5.1.3.1). Catalysed by ribulose-phosphate 3-epimerase: CJD35_03840.
5. D-Ribulose 5-phosphate <=> D-Ribose 5-phosphate. D-Ribose 5-phosphate <=> D-Ribulose 5-phosphate (R01056, EC 5.3.1.6). Catalysed by ribose 5-phosphate isomerase B: rpiB (CJD35_14580).

## Reaction sequence 25
1. Pantothenate <=> D-4'-Phosphopantothenate. ATP + Pantothenate <=> ADP + D-4'-Phosphopantothenate (R03018, EC 2.7.1.33). Catalysed by type III pantothenate kinase: CJD35_14370.
2. D-4'-Phosphopantothenate <=> (R)-4'-Phosphopantothenoyl-L-cysteine. CTP + D-4'-Phosphopantothenate + L-Cysteine <=> CMP + Diphosphate + (R)-4'-Phosphopantothenoyl-L-cysteine (R04231, EC 6.3.2.5). Catalysed by phosphopantothenoylcysteine decarboxylase / phosphopantothenate---cysteine ligase: CJD35_08840.
3. (R)-4'-Phosphopantothenoyl-L-cysteine <=> Pantetheine 4'-phosphate. (R)-4'-Phosphopantothenoyl-L-cysteine <=> Pantetheine 4'-phosphate + CO2 (R03269, EC 4.1.1.36). Catalysed by phosphopantothenoylcysteine decarboxylase / phosphopantothenate---cysteine ligase: CJD35_08840.
4. Pantetheine 4'-phosphate <=> Dephospho-CoA. ATP + Pantetheine 4'-phosphate <=> Diphosphate + Dephospho-CoA (R03035, EC 2.7.7.3). Catalysed by pantetheine-phosphate adenylyltransferase: CJD35_01365.
5. Dephospho-CoA <=> CoA. ATP + Dephospho-CoA <=> ADP + CoA (R00130, EC 2.7.1.24). Catalysed by dephospho-CoA kinase: CJD35_05680.

## Reaction sequence 26
1. Pimeloyl-[acyl-carrier protein] <=> 8-Amino-7-oxononanoate. Pimeloyl-[acyl-carrier protein] + L-Alanine <=> 8-Amino-7-oxononanoate + Acyl-carrier protein + CO2 (R10124, EC 2.3.1.47). Catalysed by 8-amino-7-oxononanoate synthase: CJD35_04020.
2. New starting compound: Pimeloyl-CoA <=> 8-Amino-7-oxononanoate. Pimeloyl-CoA + L-Alanine <=> 8-Amino-7-oxononanoate + CoA + CO2 (R03210, EC 2.3.1.47). Catalysed by 8-amino-7-oxononanoate synthase: CJD35_04020.
3. 8-Amino-7-oxononanoate <=> 7,8-Diaminononanoate. S-Adenosyl-L-methionine + 8-Amino-7-oxononanoate <=> S-Adenosyl-4-methylthio-2-oxobutanoate + 7,8-Diaminononanoate (R03231, EC 2.6.1.62). Catalysed by adenosylmethionine---8-amino-7-oxononanoate aminotransferase: CJD35_04035.

This pathway is Metabolic pathways - Sphingobium xenophagum.
KEGG pathway shyd01100
